AGORA2 Escherichia coli 3 4870: Glutamate metabolism
Organism: Escherichia coli 3 4870
12 reactions and 22 genes.

reaction | equation | compartment | EC | gene rule | PMID
D-Glutamate hydro-lyase (cyclizing) | D-Glutamate <-> 5-Oxo-D-proline + Water | cytosol | - | BC29_RS02800 | -
glutamate racemase | D-Glutamate <-> L-glutamate | cytosol | 5.1.1.3 | 1005450.3.4981.peg | -
4-aminobutyrate transaminase | 4-Aminobutanoate + 2-Oxoglutarate <-> L-glutamate + Succinic semialdehyde | cytosol | 2.6.1.19 | BC29_RS15380 or BC29_RS08455 | -
L-Alanine Transaminase | 2-Oxoglutarate + L-alanine <-> L-glutamate + Pyruvate | cytosol | 2.6.1.2 | 1005450.3.3165.peg | -
ATP:L-glutamate 1-phosphotransferase | ATP + L-glutamate + proton <-> ADP + L-Glutamyl 1-phosphate | cytosol | - | WP_001301560.1 or BC29_RS07130 | -
Glutamine Synthetase | ATP + L-glutamate + Ammonium -> ADP + L-glutamine + proton + hydrogenphosphate | cytosol | 6.3.1.2 | 1005450.3.4867_18.peg | -
glutaminase | L-glutamine + Water -> L-glutamate + Ammonium | cytosol | 1.4.1.13, 1.4.7.1, 3.5.1.2, 3.5.1.38, 4.3.3.6, 6.3.4.2, 6.3.5.2, 6.3.5.4, 6.3.5.5 | 1005450.3.2179.peg or 1005450.3.699.peg | -
Glutamate Decarboxylase | L-glutamate + proton -> 4-Aminobutanoate + Carbon dioxide | cytosol | 4.1.1.15 | (WP_001371420.1 or BC29_RS31865 or BC29_RS04245) or (WP_001295380.1 or WP_000978640.1) | -
L-Glutamate:NADP+ oxidoreductase (transaminating) | 2 L-glutamate + Nicotinamide adenine dinucleotide phosphate <-> 2-Oxoglutarate + L-glutamine + proton + Nicotinamide adenine dinucleotide phosphate - reduced | cytosol | 1.4.1.13 | (BC29_RS05740 or BC29_RS02855) and BC29_RS05745 | -
glutamate synthase (NADH2) | 2-Oxoglutarate + L-glutamine + proton + Nicotinamide adenine dinucleotide - reduced -> 2 L-glutamate + Nicotinamide adenine dinucleotide | cytosol | 1.4.1.13 | 1005450.3.3745_2.peg or 1005450.3.4090_1.peg or 1005450.3.4091_2.peg | -
1-pyrroline-5-carboxylate dehydrogenase | 1-Pyrroline-5-carboxylate + 2 Water + Nicotinamide adenine dinucleotide -> L-glutamate + proton + Nicotinamide adenine dinucleotide - reduced | cytosol | 1.5.1.12 | BC29_RS18210 | -
1-pyrroline-5-carboxylate dehydrogenase | L-Glutamate 5-semialdehyde + Water + Nicotinamide adenine dinucleotide -> L-glutamate + 2 proton + Nicotinamide adenine dinucleotide - reduced | cytosol | 1.5.1.12 | BC29_RS18210 | -

Genes: BC29_RS15380, BC29_RS08455, 1005450.3.3165.peg, WP_001301560.1, BC29_RS07130, 1005450.3.4867_18.peg, WP_001371420.1, BC29_RS31865, BC29_RS04245, WP_001295380.1, WP_000978640.1, BC29_RS02800, 1005450.3.2179.peg, 1005450.3.699.peg, BC29_RS05740, BC29_RS02855, BC29_RS05745, 1005450.3.4981.peg, 1005450.3.3745_2.peg, 1005450.3.4090_1.peg, 1005450.3.4091_2.peg, BC29_RS18210